Biosynthesis of steroids in an organism or community that the file does not name
Subsystem of photoautotrophy (WiFuchs/cvmax), a genome-scale metabolic model of an organism or community that the file does not name. It holds 36 reactions and 26 genes.
The model file names no subsystems; reactions are grouped by the subsystem or pathway that their identifiers have in BiGG, VMH, KEGG or MetaCyc, so a group may be only a fragment of its pathway.

reaction | equation | compartment | EC | gene rule | PMID
4,4-dimethyl-5alpha-cholesta-8,24-dien-3beta-ol monooxygenase | 4,4-dimethyl-5alpha-cholesta-8,24-dien-3beta-ol + 2 H+ + 3 NADPH + 3 O2 <-> 4alpha-Methylzymosterol-4-carboxylate + 4 H2O + 3 NADP+ | cytoplasm | - | maker_Scaffold_76-augustus-gene-0.253 | -
4alpha-methylzymosterol-4-carboxylate 3-dehydrogenase (decarboxylating) | 4alpha-Methylzymosterol-4-carboxylate + NADP+ -> 3-Keto-4-methylzymosterol + CO2 + NADPH | cytoplasm | - | genemark_Scaffold_1698-abinit-gene-0.22 | -
4alpha-methylzymosterol reductase | 3-Keto-4-methylzymosterol + 2 H2O + NADP+ <-> 4alpha-Methylzymosterol + H+ + NADPH + O2 | cytoplasm | - | maker_Scaffold_875-augustus-gene-0.215 | -
4alpha-methylzymosterol demethylase | 4alpha-Methylzymosterol + H+ + 2 NADPH + 2 O2 <-> Formate + 2 H2O + 2 NADP+ + Zymosterol | cytoplasm | - | - | -
cycloeucalenol synthase | 24-Methylenecycloartanol + O2 <-> Cycloeucalenol + Formate + H+ | cytoplasm | - | - | -
cycloeucalenol cycloisomerase | Cycloeucalenol <-> Obtusifoliol | cytoplasm | 5.5.1.9 | maker_Scaffold_166-snap-gene-0.265 | -
obtusifoliol,NADPH:oxygen oxidoreductase (14-methyl cleaving) | 2 H+ + 3 NADPH + 3 O2 + Obtusifoliol -> Formate + 4 H2O + 4alpha-Methyl-5alpha-ergosta-8,14,24(28)-trien-3beta-ol + 3 NADP+ | cytoplasm | 1.14.13.70 | maker_Scaffold_1389-augustus-gene-0.53 | -
4alpha-methyl-5alpha-ergosta-8,14,24(28)-trien-3beta-ol reductase | H+ + 4alpha-Methyl-5alpha-ergosta-8,14,24(28)-trien-3beta-ol + NADPH <-> 4alpha-Methylfecosterol + NADP+ | cytoplasm | 1.3.1.70 | maker_Scaffold_1237-snap-gene-0.34 | -
zymosterol reductase | H+ + NADPH + Zymosterol -> NADP+ + Zymostenol | cytoplasm | 1.3.1.72 | maker_Scaffold_1378-augustus-gene-0.49 | -
cycloartenol synthase | (S)-Squalene-2,3-epoxide <-> Cycloartenol | cytoplasm | 5.4.99.8 | augustus_masked_Scaffold_336-abinit-gene-0.2 | -
cycloartenol 24-C-methyltransferase | S-Adenosyl-L-methionine + Cycloartenol <-> S-Adenosyl-L-homocysteine + H+ + 24-Methylenecycloartanol | cytoplasm | 2.1.1.142, 2.1.1.41 | maker_Scaffold_668-snap-gene-0.19 | -
5alpha-cholesta-7,24-dien-3beta-ol D24-reductase | 5alpha-Cholesta-7,24-dien-3beta-ol + H+ + NADPH -> Lathosterol + NADP+ | cytoplasm | 1.3.1.72 | maker_Scaffold_1378-augustus-gene-0.49 | -
7-dehydrodesmosterol desaturase | 5alpha-Cholesta-7,24-dien-3beta-ol + FAD <-> 7-Dehydrodesmosterol + FADH2 | cytoplasm | - | - | -
7-dehydroesmosterol reductase | 7-Dehydrodesmosterol + H+ + NADPH -> Cholesta-5,7-dien-3beta-ol + NADP+ | cytoplasm | 1.3.1.72 | maker_Scaffold_1378-augustus-gene-0.49 | -
vitamin D3 synthesis (non-enzymatic, UV-light requiring) | Cholesta-5,7-dien-3beta-ol + photon (281 to 306 nm, UVB) -> Vitamin D3 | cytoplasm | - | - | -
desmosterol desaturase | 7-Dehydrodesmosterol + FADH2 <-> Desmosterol + FAD | cytoplasm | - | - | -
1-deoxy-D-xylulose-5-phosphate synthase | D-glyceraldehyde 3-phosphate + H+ + Pyruvate -> CO2 + 1-Deoxy-D-xylulose 5-phosphate | chloroplast | 2.2.1.7 | AJ007559.1 | -
1-deoxy-D-xylulose-5-phosphate reductoisomerase | 1-Deoxy-D-xylulose 5-phosphate + H+ + NADPH <-> 2-C-Methyl-D-erythritol 4-phosphate + NADP+ | chloroplast | 1.1.1.267 | maker_Scaffold_2326-augustus-gene-0.19 | -
2-C-methyl-D-erythritol 4-phosphate cytidylyltransferase | 2-C-Methyl-D-erythritol 4-phosphate + CTP <-> 4-(Cytidine 5'-diphospho)-2-C-methyl-D-erythritol + Diphosphate | chloroplast | 2.7.7.60 | maker_Scaffold_2201-augustus-gene-0.19 | -
4-(cytidine 5'-diphospho)-2-C-methyl-D-erythritol kinase | 4-(Cytidine 5'-diphospho)-2-C-methyl-D-erythritol + ATP -> ADP + H+ + 2-Phospho-4-(cytidine 5'-diphospho)-2-C-methyl-D-erythritol | chloroplast | 2.7.1.148 | maker_Scaffold_12-augustus-gene-0.31 | -
2-C-methyl-D-erythritol 2,4-cyclodiphosphate synthase | 2-Phospho-4-(cytidine 5'-diphospho)-2-C-methyl-D-erythritol <-> 2-C-Methyl-D-erythritol 2,4-cyclodiphosphate + CMP | chloroplast | 4.6.1.12 | maker_Scaffold_223-augustus-gene-0.73 | -
4-hydroxy-3-methylbut-2-en-1-yl diphosphate synthase | 2-C-Methyl-D-erythritol 2,4-cyclodiphosphate + Protein dithiol <-> H+ + 1-Hydroxy-2-methyl-2-butenyl 4-diphosphate + H2O + Protein disulfide | chloroplast | 1.17.4.3 | maker_Scaffold_1193-augustus-gene-0.28 | -
isopentenyl-diphosphate synthase | H+ + 1-Hydroxy-2-methyl-2-butenyl 4-diphosphate + NADPH -> H2O + Isopentenyl diphosphate + NADP+ | chloroplast | 1.17.1.2 | FJ175675.1.1 | -
farnesyl pyrophosphate synthase, chloroplast | Geranyl diphosphate + Isopentenyl diphosphate -> trans,trans-Farnesyl diphosphate + H+ + Diphosphate | chloroplast | 2.5.1.10 | maker_Scaffold_1117-augustus-gene-0.67 | -
geranyl pyrophosphate synthase, chloroplast | Dimethylallyl diphosphate + Isopentenyl diphosphate -> Geranyl diphosphate + H+ + Diphosphate | chloroplast | 2.5.1.1 | genemark_Scaffold_1696-abinit-gene-0.4 | -
isopentenyl-diphosphate Delta-isomerase, chloroplast | Isopentenyl diphosphate -> Dimethylallyl diphosphate | chloroplast | 5.3.3.2 | maker_Scaffold_128-augustus-gene-0.127 or maker_Scaffold_294-augustus-gene-0.128 | -
dimethylallyl-diphosphate synthase | H+ + 1-Hydroxy-2-methyl-2-butenyl 4-diphosphate + NADPH -> Dimethylallyl diphosphate + H2O + NADP+ | chloroplast | 1.17.1.2 | FJ175675.1.1 | -
geranylgeranyl diphosphate reductase | Geranylgeranyl diphosphate + 3 H+ + 3 NADPH <-> 3 NADP+ + Phytyl diphosphate | chloroplast | 1.3.1.83 | maker_Scaffold_458-augustus-gene-0.118 | -
homogentisate phytyltransferase | Homogentisate + Phytyl diphosphate -> CO2 + 2-Methyl-6-phytylquinol + Diphosphate | chloroplast | 2.5.1.115 | genemark_Scaffold_30-abinit-gene-0.13 | -
2-methyl-6-phytylquinol methyltransferase | S-Adenosyl-L-methionine + 2-Methyl-6-phytylquinol <-> S-Adenosyl-L-homocysteine + 2,3-Dimethyl-5-phytylquinol + H+ | chloroplast | 2.1.1.295 | maker_Scaffold_3072-augustus-gene-0.8 | -
tocopherol cyclase (gamma) | 2,3-Dimethyl-5-phytylquinol -> gamma-Tocopherol | chloroplast | 5.5.1.24 | genemark_Scaffold_1711-abinit-gene-0.7 | -
gamma-tocopherol methyltransferase | S-Adenosyl-L-methionine + gamma-Tocopherol -> S-Adenosyl-L-homocysteine + alpha-Tocopherol + H+ | chloroplast | 2.1.1.95 | maker_Scaffold_635-augustus-gene-0.169 | -
tocopherol cyclase (delta) | 2-Methyl-6-phytylquinol -> delta-Tocopherol | chloroplast | 5.5.1.24 | genemark_Scaffold_1711-abinit-gene-0.7 | -
delta-tocopherol methyltransferase | S-Adenosyl-L-methionine + delta-Tocopherol -> S-Adenosyl-L-homocysteine + beta-Tocopherol + H+ | chloroplast | 2.1.1.95 | maker_Scaffold_635-augustus-gene-0.169 | -
beta-tocopherol methyltransferase | S-Adenosyl-L-methionine + beta-Tocopherol -> S-Adenosyl-L-homocysteine + alpha-Tocopherol + H+ | chloroplast | - | maker_Scaffold_635-augustus-gene-0.169 | -
squalene synthase | H+ + NADPH + Presqualene diphosphate -> NADP+ + Diphosphate + Squalene | cytoplasm | 1.3.1.96, 2.5.1.21 | maker_Scaffold_1166-augustus-gene-0.31 | -

Genes: maker_Scaffold_76-augustus-gene-0.253, genemark_Scaffold_1698-abinit-gene-0.22, maker_Scaffold_875-augustus-gene-0.215, augustus_masked_Scaffold_336-abinit-gene-0.2, maker_Scaffold_1378-augustus-gene-0.49, maker_Scaffold_12-augustus-gene-0.31, maker_Scaffold_2201-augustus-gene-0.19, maker_Scaffold_668-snap-gene-0.19, maker_Scaffold_166-snap-gene-0.265, maker_Scaffold_2326-augustus-gene-0.19, AJ007559.1, maker_Scaffold_1117-augustus-gene-0.67, maker_Scaffold_458-augustus-gene-0.118, genemark_Scaffold_1696-abinit-gene-0.4, maker_Scaffold_1193-augustus-gene-0.28, genemark_Scaffold_30-abinit-gene-0.13, maker_Scaffold_128-augustus-gene-0.127, maker_Scaffold_294-augustus-gene-0.128, FJ175675.1.1, maker_Scaffold_223-augustus-gene-0.73, maker_Scaffold_1237-snap-gene-0.34, maker_Scaffold_3072-augustus-gene-0.8, maker_Scaffold_1389-augustus-gene-0.53, maker_Scaffold_1166-augustus-gene-0.31, genemark_Scaffold_1711-abinit-gene-0.7, maker_Scaffold_635-augustus-gene-0.169